SRR9206319.asm1 (Gibbons-Lab/2021_microbiome_course_data): Cofactor and Prosthetic Group Metabolism
Organism: an organism or community that the file does not name
22 reactions and 26 genes.
The model file names no subsystems; reactions are grouped by the subsystem or pathway that their identifiers have in BiGG, VMH, KEGG or MetaCyc, so a group may be only a fragment of its pathway.

- 2-Amino-4-hydroxy-6-(erythro-1,2,3-trihydroxypropyl)dihydropteridine triphosphate + 3 H2O -> Dihydroneopterin + 2 H+ + 3 Phosphate in the cytosol. Alkaline phosphatase (Dihydroneopterin), encoded by k141_569_18.
- ATP + Dephospho-CoA -> ADP + CoA + H+ in the cytosol. Dephospho-CoA kinase, encoded by k141_19_14.
- GTP + 3 H2O -> 2 5 Diamino 6 hydroxy 4 5 phosphoribosylamino pyrimidine + Formate + 2 H+ + Diphosphate in the cytosol. GTP cyclohydrolase II, encoded by k141_201_28.
- ATP + GTP -> AMP + Guanosine 3'-diphosphate 5'-triphosphate + H+ in the cytosol. ATP:GTP 3'-diphosphotransferase (EC 2.7.6.5), encoded by k141_604_79.
- 6-hydroxymethyl dihydropterin + ATP -> 6-hydroxymethyl-dihydropterin pyrophosphate + AMP + H+ in the cytosol. 6-hydroxymethyl-dihydropterin pyrophosphokinase, encoded by k141_407_47.
- H2O + NMN -> Phosphate + N Ribosylnicotinamide in the cytosol. Nicotinamide ribonucleotide phosphohydrolase, encoded by k141_532_14.
- Phosphate + N Ribosylnicotinamide <-> Nicotinamide + Alpha-D-Ribose 1-phosphate + H+ in the cytosol. Purine-nucleoside phosphorylase, encoded by k141_422_8.
- Nicotinate D-ribonucleoside + Phosphate <-> Nicotinate + Alpha-D-Ribose 1-phosphate + H+ in the cytosol. Nucleotide phosphatase, encoded by k141_422_8.
- Beta-Alanine + ATP + (R)-Pantoate -> AMP + (R)-Pantothenate + Diphosphate + H+ in the cytosol. Pantothenate synthase, encoded by k141_188_13.
- D-4'-Phosphopantothenate + CTP + L-Cysteine -> N-((R)-4-Phosphopantothenoyl)-L-cysteine + CMP + Diphosphate + H+ in the cytosol. Phosphopantothenate-cysteine ligase, encoded by k141_257_94.
- ATP + Pyridoxal -> ADP + Pyridoxal 5'-phosphate + H+ in the cytosol. Pyridoxal kinase, encoded by k141_486_1.
- ATP + Riboflavin C17H20N4O6 -> ADP + FMN C17H19N4O9P + H+ in the cytosol. Riboflavin kinase, encoded by k141_409_69.
- ATP + FMN C17H19N4O9P + H+ -> FAD + Diphosphate in the cytosol. FMN adenylyltransferase, encoded by k141_409_69.
- 4-(1-D-Ribitylamino)-5-aminouracil + 3,4-dihydroxy-2-butanone 4-phosphate -> 6,7-Dimethyl-8-(1-D-ribityl)lumazine + 2 H2O + Phosphate in the cytosol. Riboflavin synthase, encoded by k141_152_68.
- Fe2+ + Staphyloferrin A <-> Iron bound extracellular staphyloferrin A in the extracellular space. Staphyloferrin A Mediated Iron Acquisition, encoded by k141_405_28.
- Fe2+ + Staphyloferrin B <-> Iron bound extracellular staphyloferrin B in the extracellular space. Staphyloferrin B Mediated Iron Acquisition, encoded by k141_405_28.
- 2 Superoxide anion + 2 H+ -> Hydrogen peroxide + O2 in the cytosol. Superoxide dismutase, encoded by k141_382_13.
- ATP + CoA + O-Succinylbenzoate -> AMP + Diphosphate + O-Succinylbenzoyl-CoA in the cytosol. O-succinylbenzoate-CoA ligase, encoded by k141_303_5.
- Hydrogen peroxide + Reduced thioredoxin -> 2 H2O + Oxidized thioredoxin in the cytosol. Hydrogen peroxide reductase (thioredoxin) (EC 1.11.1.15, 1.11.1.16), encoded by k141_26_10 or k141_421_7 or k141_486_14 or k141_604_39 or (k141_19_3 and k141_421_7) or (k141_19_3 and k141_604_39) or (k141_421_7 and k141_486_14) or (k141_486_14 and k141_604_39) or (k141_443_19 and k141_443_20 and k141_604_39) or (k141_443_20 and k141_486_14 and k141_604_39).
- GcvH N6-(lipoyl)lysine + Glycine + H+ -> CO2 + S-Aminomethyldihydrolipoylprotein (gcvH) in the cytosol. Glycine-cleavage complex, encoded by k141_120_5 and k141_409_80.
- S-Aminomethyldihydrolipoylprotein (gcvH) + 5,6,7,8-Tetrahydrofolate -> Dihydrolipolprotein (gcvH) + 5,10-Methylenetetrahydrofolate + Ammonium in the cytosol. Glycine cleavage complex, encoded by k141_19_24 and k141_409_80.
- Dihydrolipolprotein (gcvH) + NAD+ <-> GcvH N6-(lipoyl)lysine + H+ + NADH in the cytosol. Glycine-cleavage complex, encoded by k141_407_98 and k141_409_80.

Genes: k141_569_18, k141_19_14, k141_409_69, k141_120_5, k141_409_80, k141_19_24, k141_407_98, k141_201_28, k141_604_79, k141_407_47, k141_532_14, k141_422_8, k141_188_13, k141_257_94, k141_486_1, k141_152_68, k141_405_28, k141_382_13, k141_303_5, k141_26_10, k141_421_7, k141_486_14, k141_604_39, k141_19_3, k141_443_19, k141_443_20